Thiamine metabolism in Gardnerella vaginalis JCP8070
Subsystem of 1261065.4 (emmamglass/bacterialvaginosis_interactions), a genome-scale metabolic model of Gardnerella vaginalis JCP8070. It holds 7 reactions and 5 genes.
The model file names no subsystems; reactions are grouped by the subsystem or pathway that their identifiers have in BiGG, VMH, KEGG or MetaCyc, so a group may be only a fragment of its pathway.
Identifiers like gvg:HMPREF0421_20209 are KEGG genes, often of other species, which seem to stand in for this genome's matching genes.

- Toxopyrimidine + ATP <-> ADP + H+ + 4-Amino-5-phosphomethyl-2-methylpyrimidine in the cytosol. Hydroxymethylpyrimidine Kinase (Phosphorylating) (EC 2.7.1.49), encoded by gvg:HMPREF0421_20209.
- 4-Amino-5-phosphomethyl-2-methylpyrimidine + ATP <-> 4-Amino-2-methyl-5-diphosphomethylpyrimidine + ADP in the cytosol. Hydroxymethylpyrimidine Phosphokinase (EC 2.7.4.7), encoded by gvg:HMPREF0421_20209.
- (2R,5Z)-4-methyl-5-[2-(phosphonatooxy)ethylidene]-2,5-dihydro-1,3-thiazole-2-carboxylate -> 2-(2-Carboxy-4-methylthiazol-5-yl)ethyl phosphate in the cytosol. 2-(2-carboxy-4-methylthiazol-5-yl)ethyl phosphate isomerase (EC 5.3.99.10), encoded by bthi:BTK_04255.
- 4-Methyl-5--2-hydroxyethyl-thiazole + ATP <-> 4-Methyl-5--2-phosphoethyl-thiazole + ADP + H+ in the cytosol. Hydroxyethylthiazole Kinase (EC 2.7.1.50), encoded by gvh:HMPREF9231_0090.
- Thiamin + ATP <-> TPP + AMP + H+ in the cytosol. Thiamine Pyrophosphokinase (EC 2.7.6.2), encoded by gvg:HMPREF0421_21167.
- H2O + TPP <-> Phosphate + H+ + Thiamine phosphate in the cytosol. Thiamin Diphosphate Phosphohydrolase (EC 3.6.1.15), encoded by psuu:Psuf_007680.
- Thiamine phosphate + H2O -> Phosphate + H+ + Thiamin in the cytosol. Rxnqt-4191.D (EC 3.1.3.-, 3.1.3.100, 3.1.3.2), encoded by psuu:Psuf_007680.

Genes: gvg:HMPREF0421_20209, gvg:HMPREF0421_21167, bthi:BTK_04255, gvh:HMPREF9231_0090, psuu:Psuf_007680